1206743.4 (emmamglass/ProbioticsAndWomensHealth): Primary bile acid biosynthesis
Organism: Nocardia veterana NBRC 100344
5 reactions and 5 genes.
The model file names no subsystems; reactions are grouped by the subsystem or pathway that their identifiers have in BiGG, VMH, KEGG or MetaCyc, so a group may be only a fragment of its pathway.
Gene identifiers with a prefix, such as pcay:FRD00_09620, appear to be sequence matches in KEGG and can belong to other species.

1. 3Alpha,7Alpha,24-Trihydroxy-5Beta-Cholestanoyl-Coa Hydro-Lyase [3Alpha,7Alpha-Dihydroxy-5Beta-Cholest-24-Enoyl-Coa-Forming] (rxn03286_c), EC 4.2.1.107
   3alpha,7alpha-Dihydroxy-5beta-cholest-24-enoyl-CoA + H2O <-> 3alpha,7alpha,24-Trihydroxy-5beta-cholestanoyl-CoA  (cytosol)
   Genes: pcay:FRD00_09620

2. (24R,25R)-3alpha,7alpha,12alpha,24-tetrahydroxy-5beta-cholestanoyl-CoA hydro-lyase (rxn15496_c), EC 4.2.1.107
   (24R,25R)-3alpha,7alpha,12alpha,24-Tetrahydroxy-5beta-cholestan-26- oyl-CoA <-> 3alpha,7alpha,12alpha-Trihydroxy-5beta-cholest-24-enoyl-CoA + H2O  (cytosol)
   Genes: pcay:FRD00_09620

3. 3alpha,7alpha,12alpha,24-tetrahydroxy-5beta-cholestanoyl-CoA:NAD+ oxidoreductase (rxn15495_c), EC 1.1.1.35
   NAD + (24R,25R)-3alpha,7alpha,12alpha,24-Tetrahydroxy-5beta-cholestan-26- oyl-CoA <-> 3alpha,7alpha,12alpha-Trihydroxy-5beta-24-oxocholestanoyl-CoA + NADH + H+  (cytosol)
   Genes: pcay:FRD00_09620

4. 3alpha,7alpha-dihydroxy-5beta-cholestanoyl-CoA 25-epimerase (rxn14274_c), EC 5.1.99.4
   (25R)-3alpha,7alpha-Dihydroxy-5beta-cholestanoyl-CoA <-> (25S)-3alpha,7alpha-Dihydroxy-5beta-cholestanoyl-CoA  (cytosol)
   Genes: cwo:Cwoe_1595 or nno:NONO_c72320 or psuu:Psuf_000870 or god:GKZ92_15245

5. 3alpha,7alpha,12alpha-trihydroxy-5beta-cholestan-26-oyl-CoA25-epimerase (rxn14311_c), EC 5.1.99.4
   (25R)-3alpha,7alpha,12alpha-Trihydroxy-5beta-cholestan-26-oyl-CoA <-> (25S)-3alpha,7alpha,12alpha-Trihydroxy-5beta-cholestan-26-oyl-CoA  (cytosol)
   Genes: cwo:Cwoe_1595 or nno:NONO_c72320 or psuu:Psuf_000870 or god:GKZ92_15245

Genes: pcay:FRD00_09620, cwo:Cwoe_1595, nno:NONO_c72320, psuu:Psuf_000870, god:GKZ92_15245